Cardiolipin Biosynthesis CL(18:1(9Z)/18:1(11Z)/18:2(9Z,12Z)/22:5(4Z,7Z,10Z,13Z,16Z)) (SMP0094468, PW095489)

Organism: Rattus norvegicus
Category: Metabolic

Description:
Cardiolipin (CL) is an important component of the inner mitochondrial membrane where it constitutes about 20% of the total lipid composition. It is essential for the optimal function of numerous enzymes that are involved in mitochondrial energy metabolism (Wikipedia). Cardiolipin biosynthesis occurs mainly in the mitochondria, but there also exists an alternative synthesis route for CDP-diacylglycerol that takes place in the endoplasmic reticulum. This second route may supplement this pathway. All membrane-localized enzymes are coloured dark green in the image. First, dihydroxyacetone phosphate (or glycerone phosphate) from glycolysis is used by the cytosolic enzyme glycerol-3-phosphate dehydrogenase [NAD(+)] to synthesize sn-glycerol 3-phosphate. Second, the mitochondrial outer membrane enzyme glycerol-3-phosphate acyltransferase esterifies an acyl-group to the sn-1 position of sn-glycerol 3-phosphate to form 1-acyl-sn-glycerol 3-phosphate (lysophosphatidic acid or LPA). Third, the enzyme 1-acyl-sn-glycerol-3-phosphate acyltransferase converts LPA into phosphatidic acid (PA or 1,2-diacyl-sn-glycerol 3-phosphate) by esterifying an acyl-group to the sn-2 position of the glycerol backbone. PA is then transferred to the inner mitochondrial membrane to continue cardiolipin synthesis. Fourth, magnesium-dependent phosphatidate cytidylyltransferase catalyzes the conversion of PA into CDP-diacylglycerol. Fifth, CDP-diacylglycerol--glycerol-3-phosphate 3-phosphatidyltransferase synthesizes phosphatidylglycerophosphate (PGP). Sixth, phosphatidylglycerophosphatase and protein-tyrosine phosphatase dephosphorylates PGP to form phosphatidylglycerol (PG). Last, cardiolipin synthase catalyzes the synthesis of cardiolipin by transferring a phosphatidyl group from a second CDP-diacylglycerol to PG. It requires a divalent metal cation cofactor.

Reactions:
1. NADH + Dihydroxyacetone phosphate + Hydrogen Ion => NAD + Glycerol 3-phosphate; catalyst: Glycerol-3-phosphate dehydrogenase [NAD(+)], cytoplasmic (Gpd1l)
2. Oleoyl-CoA + Glycerol 3-phosphate => Coenzyme A + LPA(18:1(9Z)/0:0); catalyst: Glycerol-3-phosphate acyltransferase 2, mitochondrial (Gpat2)
3. LPA(18:1(9Z)/0:0) + cis-Vaccenoyl-CoA => Coenzyme A + PA(18:1(9Z)/18:1(11Z)); catalyst: 1-acylglycerol-3-phosphate O-acyltransferase 1
4. Transport: PA(18:1(9Z)/18:1(11Z)) [Mitochondrial Outer Membrane] => PA(18:1(9Z)/18:1(11Z)) [Mitochondrial Inner Membrane]
5. Cytidine triphosphate + PA(18:1(9Z)/18:1(11Z)) => CDP-DG(18:1(9Z)/18:1(11Z)) + Pyrophosphate; catalyst: Phosphatidate cytidylyltransferase (Cds2); EC 2.7.7.41
6. CDP-DG(18:1(9Z)/18:1(11Z)) + Glycerol 3-phosphate => Cytidine monophosphate + PGP(18:1(9Z)/18:1(11Z)); catalyst: CDP-diacylglycerol--glycerol-3-phosphate 3-phosphatidyltransferase (Pgs1); EC 2.7.8.5
7. Water + PGP(18:1(9Z)/18:1(11Z)) => PG(18:1(9Z)/18:1(11Z)) + Phosphate; catalyst: Phosphatidylglycerophosphatase and protein-tyrosine phosphatase 1 (Ptpmt1)
8. PG(18:1(9Z)/18:1(11Z)) + CDP-DG(18:2(9Z,12Z)/22:5(4Z,7Z,10Z,13Z,16Z)) => Cytidine monophosphate + CL(18:1(9Z)/18:1(11Z)/18:2(9Z,12Z)/22:5(4Z,7Z,10Z,13Z,16Z)); catalyst: Cardiolipin synthase (CMP-forming) (Crls1)

Linked pathways:
Glycolysis via Dihydroxyacetone phosphate

Proteins:
Phosphatidate cytidylyltransferase (Cds2, G3V8W2); Phosphatidylglycerophosphatase and protein-tyrosine phosphatase 1 (Ptpmt1, G3V7B6); CDP-diacylglycerol--glycerol-3-phosphate 3-phosphatidyltransferase (Pgs1, D4A5W8); Cardiolipin synthase (CMP-forming) (Crls1, Q5U2V5); Glycerol-3-phosphate dehydrogenase [NAD(+)] (Gpd1l, D3ZAP9); Glycerol-3-phosphate acyltransferase 2, mitochondrial (Gpat2, D3ZI76); 1-acylglycerol-3-phosphate O-acyltransferase 1

Metabolites:
CDP-DG(18:1(9Z)/18:1(11Z)); CDP-DG(18:2(9Z,12Z)/22:5(4Z,7Z,10Z,13Z,16Z)); CL(18:1(9Z)/18:1(11Z)/18:2(9Z,12Z)/22:5(4Z,7Z,10Z,13Z,16Z)); Coenzyme A; Cytidine monophosphate; Cytidine triphosphate; Dihydroxyacetone phosphate; Glycerol 3-phosphate; Hydrogen Ion; LPA(18:1(9Z)/0:0); NAD; NADH; Oleoyl-CoA; PA(18:1(9Z)/18:1(11Z)); PG(18:1(9Z)/18:1(11Z)); PGP(18:1(9Z)/18:1(11Z)); Phosphate; Pyrophosphate; Water; cis-Vaccenoyl-CoA